Metabolic pathways - Harpegnathos saltator (Jerdon's jumping ant) (part 1 of 9)
KEGG pathway hst01100
Organism: Harpegnathos saltator (Jerdon's jumping ant) (Eukaryotes > Animals > Insects > Hymenoptera)
Projected from a reference pathway through KEGG orthologs, so not all of it need apply to this organism.
Class: Pathway map

[Fatty acid biosynthesis, elongation (module M00083, complete in this genome)]
Step 1: Acetyl-[acyl-carrier protein] + Malonyl-[acyl-carrier protein] <=> Acetoacetyl-[acp]. Acetyl-[acyl-carrier protein] + Malonyl-[acyl-carrier protein] <=> Acetoacetyl-[acp] + CO2 + Acyl-carrier protein (R04355, EC 2.3.1.179, 2.3.1.85). Catalysed by fatty acid synthase, animal type: 105180672, 105182083, 105182544, FASN1 (105185168), 105185960, 105186441, 105186768, 105187141, 105187401, 105188623, 105191040, 105191892, 112588711, 112589354, 112590320, 112590570; 3-oxoacyl-[acyl-carrier-protein] synthase II: 105183612, 105183865, 112588737, 112590306, 112590376, 112590571.
Step 2: Acetoacetyl-[acp] <=> (3R)-3-Hydroxybutanoyl-[acyl-carrier protein]. (3R)-3-Hydroxybutanoyl-[acyl-carrier protein] + NADP+ <=> Acetoacetyl-[acp] + NADPH + H+ (R04533, EC 2.3.1.85). Catalysed by fatty acid synthase, animal type: 105180672, 105182083, 105182544, FASN1, 105185960, 105186441, 105186768, 105187141, 105187401, 105188623, 105191040, 105191892, 112588711, 112589354, 112590320, 112590570.
Step 3: (3R)-3-Hydroxybutanoyl-[acyl-carrier protein] <=> But-2-enoyl-[acyl-carrier protein]. (3R)-3-Hydroxybutanoyl-[acyl-carrier protein] <=> But-2-enoyl-[acyl-carrier protein] + H2O (R04428, EC 2.3.1.85, 4.2.1.-). Catalysed by fatty acid synthase, animal type: 105180672, 105182083, 105182544, FASN1, 105185960, 105186441, 105186768, 105187141, 105187401, 105188623, 105191040, 105191892, 112588711, 112589354, 112590320, 112590570; 3-hydroxyacyl-thioester dehydratase, animal type: 109503685.
Step 4: But-2-enoyl-[acyl-carrier protein] <=> Butyryl-[acp]. Butyryl-[acp] + NADP+ <=> But-2-enoyl-[acyl-carrier protein] + NADPH + H+ (R04430, EC 2.3.1.85, 1.3.1.-). Catalysed by fatty acid synthase, animal type: 105180672, 105182083, 105182544, FASN1, 105185960, 105186441, 105186768, 105187141, 105187401, 105188623, 105191040, 105191892, 112588711, 112589354, 112590320, 112590570; mitochondrial enoyl-[acyl-carrier protein] reductase / trans-2-enoyl-CoA reductase: 105185746.
Step 5: Butyryl-[acp] + Malonyl-[acyl-carrier protein] <=> 3-Oxohexanoyl-[acp]. Butyryl-[acp] + Malonyl-[acyl-carrier protein] <=> 3-Oxohexanoyl-[acp] + CO2 + Acyl-carrier protein (R04952, EC 2.3.1.179, 2.3.1.85). Catalysed by fatty acid synthase, animal type: 105180672, 105182083, 105182544, FASN1, 105185960, 105186441, 105186768, 105187141, 105187401, 105188623, 105191040, 105191892, 112588711, 112589354, 112590320, 112590570; 3-oxoacyl-[acyl-carrier-protein] synthase II: 105183612, 105183865, 112588737, 112590306, 112590376, 112590571.
Step 6: 3-Oxohexanoyl-[acp] <=> (3R)-3-Hydroxyhexanoyl-[acyl-carrier protein]. (3R)-3-Hydroxyhexanoyl-[acyl-carrier protein] + NADP+ <=> 3-Oxohexanoyl-[acp] + NADPH + H+ (R04953, EC 2.3.1.85). Catalysed by fatty acid synthase, animal type: 105180672, 105182083, 105182544, FASN1, 105185960, 105186441, 105186768, 105187141, 105187401, 105188623, 105191040, 105191892, 112588711, 112589354, 112590320, 112590570.
Step 7: (3R)-3-Hydroxyhexanoyl-[acyl-carrier protein] <=> trans-Hex-2-enoyl-[acp]. (3R)-3-Hydroxyhexanoyl-[acyl-carrier protein] <=> trans-Hex-2-enoyl-[acp] + H2O (R04954, EC 2.3.1.85, 4.2.1.-). Catalysed by fatty acid synthase, animal type: 105180672, 105182083, 105182544, FASN1, 105185960, 105186441, 105186768, 105187141, 105187401, 105188623, 105191040, 105191892, 112588711, 112589354, 112590320, 112590570; 3-hydroxyacyl-thioester dehydratase, animal type: 109503685.
Step 8: trans-Hex-2-enoyl-[acp] <=> Hexanoyl-[acp]. Hexanoyl-[acp] + NADP+ <=> trans-Hex-2-enoyl-[acp] + NADPH + H+ (R04956, EC 2.3.1.85, 1.3.1.-). Catalysed by fatty acid synthase, animal type: 105180672, 105182083, 105182544, FASN1, 105185960, 105186441, 105186768, 105187141, 105187401, 105188623, 105191040, 105191892, 112588711, 112589354, 112590320, 112590570; mitochondrial enoyl-[acyl-carrier protein] reductase / trans-2-enoyl-CoA reductase: 105185746.
Step 9: Hexanoyl-[acp] + Malonyl-[acyl-carrier protein] <=> 3-Oxooctanoyl-[acp]. Hexanoyl-[acp] + Malonyl-[acyl-carrier protein] <=> 3-Oxooctanoyl-[acp] + CO2 + Acyl-carrier protein (R04957, EC 2.3.1.179, 2.3.1.85). Catalysed by fatty acid synthase, animal type: 105180672, 105182083, 105182544, FASN1, 105185960, 105186441, 105186768, 105187141, 105187401, 105188623, 105191040, 105191892, 112588711, 112589354, 112590320, 112590570; 3-oxoacyl-[acyl-carrier-protein] synthase II: 105183612, 105183865, 112588737, 112590306, 112590376, 112590571.
Step 10: 3-Oxooctanoyl-[acp] <=> (3R)-3-Hydroxyoctanoyl-[acyl-carrier protein]. (3R)-3-Hydroxyoctanoyl-[acyl-carrier protein] + NADP+ <=> 3-Oxooctanoyl-[acp] + NADPH + H+ (R04536, EC 2.3.1.85). Catalysed by fatty acid synthase, animal type: 105180672, 105182083, 105182544, FASN1, 105185960, 105186441, 105186768, 105187141, 105187401, 105188623, 105191040, 105191892, 112588711, 112589354, 112590320, 112590570.
Step 11: (3R)-3-Hydroxyoctanoyl-[acyl-carrier protein] <=> trans-Oct-2-enoyl-[acp]. (3R)-3-Hydroxyoctanoyl-[acyl-carrier protein] <=> trans-Oct-2-enoyl-[acp] + H2O (R04537, EC 2.3.1.85, 4.2.1.-). Catalysed by fatty acid synthase, animal type: 105180672, 105182083, 105182544, FASN1, 105185960, 105186441, 105186768, 105187141, 105187401, 105188623, 105191040, 105191892, 112588711, 112589354, 112590320, 112590570; 3-hydroxyacyl-thioester dehydratase, animal type: 109503685.
Step 12: trans-Oct-2-enoyl-[acp] <=> Octanoyl-[acp]. Octanoyl-[acp] + NADP+ <=> trans-Oct-2-enoyl-[acp] + NADPH + H+ (R04959, EC 2.3.1.85, 1.3.1.-). Catalysed by fatty acid synthase, animal type: 105180672, 105182083, 105182544, FASN1, 105185960, 105186441, 105186768, 105187141, 105187401, 105188623, 105191040, 105191892, 112588711, 112589354, 112590320, 112590570; mitochondrial enoyl-[acyl-carrier protein] reductase / trans-2-enoyl-CoA reductase: 105185746.
Step 13: Octanoyl-[acp] + Malonyl-[acyl-carrier protein] <=> 3-Oxodecanoyl-[acp]. Octanoyl-[acp] + Malonyl-[acyl-carrier protein] <=> 3-Oxodecanoyl-[acp] + CO2 + Acyl-carrier protein (R04960, EC 2.3.1.179, 2.3.1.85). Catalysed by fatty acid synthase, animal type: 105180672, 105182083, 105182544, FASN1, 105185960, 105186441, 105186768, 105187141, 105187401, 105188623, 105191040, 105191892, 112588711, 112589354, 112590320, 112590570; 3-oxoacyl-[acyl-carrier-protein] synthase II: 105183612, 105183865, 112588737, 112590306, 112590376, 112590571.
Step 14: 3-Oxodecanoyl-[acp] <=> (3R)-3-Hydroxydecanoyl-[acyl-carrier protein]. (3R)-3-Hydroxydecanoyl-[acyl-carrier protein] + NADP+ <=> 3-Oxodecanoyl-[acp] + NADPH (R04534, EC 2.3.1.85). Catalysed by fatty acid synthase, animal type: 105180672, 105182083, 105182544, FASN1, 105185960, 105186441, 105186768, 105187141, 105187401, 105188623, 105191040, 105191892, 112588711, 112589354, 112590320, 112590570.
Step 15: (3R)-3-Hydroxydecanoyl-[acyl-carrier protein] <=> trans-Dec-2-enoyl-[acp]. (3R)-3-Hydroxydecanoyl-[acyl-carrier protein] <=> trans-Dec-2-enoyl-[acp] + H2O (R04535, EC 2.3.1.85, 4.2.1.-). Catalysed by fatty acid synthase, animal type: 105180672, 105182083, 105182544, FASN1, 105185960, 105186441, 105186768, 105187141, 105187401, 105188623, 105191040, 105191892, 112588711, 112589354, 112590320, 112590570; 3-hydroxyacyl-thioester dehydratase, animal type: 109503685.
Step 16: trans-Dec-2-enoyl-[acp] <=> Decanoyl-[acp]. Decanoyl-[acp] + NADP+ <=> trans-Dec-2-enoyl-[acp] + NADPH + H+ (R04962, EC 2.3.1.85, 1.3.1.-). Catalysed by fatty acid synthase, animal type: 105180672, 105182083, 105182544, FASN1, 105185960, 105186441, 105186768, 105187141, 105187401, 105188623, 105191040, 105191892, 112588711, 112589354, 112590320, 112590570; mitochondrial enoyl-[acyl-carrier protein] reductase / trans-2-enoyl-CoA reductase: 105185746.
Step 17: Decanoyl-[acp] + Malonyl-[acyl-carrier protein] <=> 3-Oxododecanoyl-[acp]. Decanoyl-[acp] + Malonyl-[acyl-carrier protein] <=> 3-Oxododecanoyl-[acp] + CO2 + Acyl-carrier protein (R04963, EC 2.3.1.179, 2.3.1.85). Catalysed by fatty acid synthase, animal type: 105180672, 105182083, 105182544, FASN1, 105185960, 105186441, 105186768, 105187141, 105187401, 105188623, 105191040, 105191892, 112588711, 112589354, 112590320, 112590570; 3-oxoacyl-[acyl-carrier-protein] synthase II: 105183612, 105183865, 112588737, 112590306, 112590376, 112590571.
Step 18: 3-Oxododecanoyl-[acp] <=> (3R)-3-Hydroxydodecanoyl-[acyl-carrier protein]. (3R)-3-Hydroxydodecanoyl-[acyl-carrier protein] + NADP+ <=> 3-Oxododecanoyl-[acp] + NADPH + H+ (R04964, EC 2.3.1.85). Catalysed by fatty acid synthase, animal type: 105180672, 105182083, 105182544, FASN1, 105185960, 105186441, 105186768, 105187141, 105187401, 105188623, 105191040, 105191892, 112588711, 112589354, 112590320, 112590570.
Step 19: (3R)-3-Hydroxydodecanoyl-[acyl-carrier protein] <=> trans-Dodec-2-enoyl-[acp]. (3R)-3-Hydroxydodecanoyl-[acyl-carrier protein] <=> trans-Dodec-2-enoyl-[acp] + H2O (R04965, EC 2.3.1.85, 4.2.1.-). Catalysed by fatty acid synthase, animal type: 105180672, 105182083, 105182544, FASN1, 105185960, 105186441, 105186768, 105187141, 105187401, 105188623, 105191040, 105191892, 112588711, 112589354, 112590320, 112590570; 3-hydroxyacyl-thioester dehydratase, animal type: 109503685.
Step 20: trans-Dodec-2-enoyl-[acp] <=> Dodecanoyl-[acyl-carrier protein]. Dodecanoyl-[acyl-carrier protein] + NADP+ <=> trans-Dodec-2-enoyl-[acp] + NADPH + H+ (R04725, EC 2.3.1.85, 1.3.1.-). Catalysed by fatty acid synthase, animal type: 105180672, 105182083, 105182544, FASN1, 105185960, 105186441, 105186768, 105187141, 105187401, 105188623, 105191040, 105191892, 112588711, 112589354, 112590320, 112590570; mitochondrial enoyl-[acyl-carrier protein] reductase / trans-2-enoyl-CoA reductase: 105185746.
Step 21: Dodecanoyl-[acyl-carrier protein] + Malonyl-[acyl-carrier protein] <=> 3-Oxotetradecanoyl-[acp]. Dodecanoyl-[acyl-carrier protein] + Malonyl-[acyl-carrier protein] <=> 3-Oxotetradecanoyl-[acp] + CO2 + Acyl-carrier protein (R04726, EC 2.3.1.179, 2.3.1.85). Catalysed by fatty acid synthase, animal type: 105180672, 105182083, 105182544, FASN1, 105185960, 105186441, 105186768, 105187141, 105187401, 105188623, 105191040, 105191892, 112588711, 112589354, 112590320, 112590570; 3-oxoacyl-[acyl-carrier-protein] synthase II: 105183612, 105183865, 112588737, 112590306, 112590376, 112590571.
Step 22: 3-Oxotetradecanoyl-[acp] <=> (3R)-3-Hydroxytetradecanoyl-[acyl-carrier protein]. (3R)-3-Hydroxytetradecanoyl-[acyl-carrier protein] + NADP+ <=> 3-Oxotetradecanoyl-[acp] + NADPH + H+ (R04566, EC 2.3.1.85). Catalysed by fatty acid synthase, animal type: 105180672, 105182083, 105182544, FASN1, 105185960, 105186441, 105186768, 105187141, 105187401, 105188623, 105191040, 105191892, 112588711, 112589354, 112590320, 112590570.
Step 23: (3R)-3-Hydroxytetradecanoyl-[acyl-carrier protein] <=> trans-Tetradec-2-enoyl-[acp]. (3R)-3-Hydroxytetradecanoyl-[acyl-carrier protein] <=> trans-Tetradec-2-enoyl-[acp] + H2O (R04568, EC 2.3.1.85, 4.2.1.-). Catalysed by fatty acid synthase, animal type: 105180672, 105182083, 105182544, FASN1, 105185960, 105186441, 105186768, 105187141, 105187401, 105188623, 105191040, 105191892, 112588711, 112589354, 112590320, 112590570; 3-hydroxyacyl-thioester dehydratase, animal type: 109503685.
Step 24: trans-Tetradec-2-enoyl-[acp] <=> Tetradecanoyl-[acp]. Tetradecanoyl-[acp] + NADP+ <=> trans-Tetradec-2-enoyl-[acp] + NADPH + H+ (R04967, EC 2.3.1.85, 1.3.1.-). Catalysed by fatty acid synthase, animal type: 105180672, 105182083, 105182544, FASN1, 105185960, 105186441, 105186768, 105187141, 105187401, 105188623, 105191040, 105191892, 112588711, 112589354, 112590320, 112590570; mitochondrial enoyl-[acyl-carrier protein] reductase / trans-2-enoyl-CoA reductase: 105185746.
Step 25: Tetradecanoyl-[acp] + Malonyl-[acyl-carrier protein] <=> 3-Oxohexadecanoyl-[acp]. Tetradecanoyl-[acp] + Malonyl-[acyl-carrier protein] <=> 3-Oxohexadecanoyl-[acp] + CO2 + Acyl-carrier protein (R04968, EC 2.3.1.179, 2.3.1.85). Catalysed by fatty acid synthase, animal type: 105180672, 105182083, 105182544, FASN1, 105185960, 105186441, 105186768, 105187141, 105187401, 105188623, 105191040, 105191892, 112588711, 112589354, 112590320, 112590570; 3-oxoacyl-[acyl-carrier-protein] synthase II: 105183612, 105183865, 112588737, 112590306, 112590376, 112590571.
Step 26: 3-Oxohexadecanoyl-[acp] <=> (3R)-3-Hydroxypalmitoyl-[acyl-carrier protein]. (3R)-3-Hydroxypalmitoyl-[acyl-carrier protein] + NADP+ <=> 3-Oxohexadecanoyl-[acp] + NADPH + H+ (R04543, EC 2.3.1.85). Catalysed by fatty acid synthase, animal type: 105180672, 105182083, 105182544, FASN1, 105185960, 105186441, 105186768, 105187141, 105187401, 105188623, 105191040, 105191892, 112588711, 112589354, 112590320, 112590570.
Step 27: (3R)-3-Hydroxypalmitoyl-[acyl-carrier protein] <=> trans-Hexadec-2-enoyl-[acp]. (3R)-3-Hydroxypalmitoyl-[acyl-carrier protein] <=> trans-Hexadec-2-enoyl-[acp] + H2O (R04544, EC 2.3.1.85, 4.2.1.-). Catalysed by fatty acid synthase, animal type: 105180672, 105182083, 105182544, FASN1, 105185960, 105186441, 105186768, 105187141, 105187401, 105188623, 105191040, 105191892, 112588711, 112589354, 112590320, 112590570; 3-hydroxyacyl-thioester dehydratase, animal type: 109503685.
Step 28: trans-Hexadec-2-enoyl-[acp] <=> Hexadecanoyl-[acp]. Hexadecanoyl-[acp] + NADP+ <=> trans-Hexadec-2-enoyl-[acp] + NADPH + H+ (R04970, EC 2.3.1.85, 1.3.1.-). Catalysed by fatty acid synthase, animal type: 105180672, 105182083, 105182544, FASN1, 105185960, 105186441, 105186768, 105187141, 105187401, 105188623, 105191040, 105191892, 112588711, 112589354, 112590320, 112590570; mitochondrial enoyl-[acyl-carrier protein] reductase / trans-2-enoyl-CoA reductase: 105185746.

[beta-Oxidation (module M00087, complete in this genome)]
Step 1: Palmitoyl-CoA <=> trans-Hexadec-2-enoyl-CoA. Palmitoyl-CoA + FAD <=> trans-Hexadec-2-enoyl-CoA + FADH2 (R01279, EC 1.3.3.6, 1.3.8.7, 1.3.8.9). Catalysed by acyl-CoA oxidase: 105186723, 105190672; acyl-CoA dehydrogenase: Mcad (105187540); very long chain acyl-CoA dehydrogenase: Acadvl (105188087).
Step 2: trans-Hexadec-2-enoyl-CoA <=> (S)-3-Hydroxyhexadecanoyl-CoA. (S)-3-Hydroxyhexadecanoyl-CoA <=> trans-Hexadec-2-enoyl-CoA + H2O (R04738, EC 4.2.1.17). Catalysed by enoyl-CoA hydratase: Echs1 (105191417); enoyl-CoA hydratase / long-chain 3-hydroxyacyl-CoA dehydrogenase: Mtpalpha (105189285).
Step 3: (S)-3-Hydroxyhexadecanoyl-CoA <=> 3-Oxopalmitoyl-CoA. (S)-3-Hydroxyhexadecanoyl-CoA + NAD+ <=> 3-Oxopalmitoyl-CoA + NADH + H+ (R04737, EC 1.1.1.211). Catalysed by enoyl-CoA hydratase / long-chain 3-hydroxyacyl-CoA dehydrogenase: Mtpalpha.
Step 4: 3-Oxopalmitoyl-CoA <=> Tetradecanoyl-CoA + Acetyl-CoA. Tetradecanoyl-CoA + Acetyl-CoA <=> CoA + 3-Oxopalmitoyl-CoA (R03991, EC 2.3.1.16). Catalysed by acetyl-CoA acyltransferase 2: yip2 (105186356); acetyl-CoA acyltransferase: Mtpbeta (105182552).
Step 5: Tetradecanoyl-CoA <=> trans-Tetradec-2-enoyl-CoA. Tetradecanoyl-CoA + FAD <=> trans-Tetradec-2-enoyl-CoA + FADH2 (R03990, EC 1.3.3.6, 1.3.8.7, 1.3.8.9). Catalysed by acyl-CoA oxidase: 105186723, 105190672; acyl-CoA dehydrogenase: Mcad; very long chain acyl-CoA dehydrogenase: Acadvl.
Step 6: trans-Tetradec-2-enoyl-CoA <=> (S)-3-Hydroxytetradecanoyl-CoA. (S)-3-Hydroxytetradecanoyl-CoA <=> trans-Tetradec-2-enoyl-CoA + H2O (R04740, EC 4.2.1.17). Catalysed by enoyl-CoA hydratase: Echs1; enoyl-CoA hydratase / long-chain 3-hydroxyacyl-CoA dehydrogenase: Mtpalpha.
Step 7: (S)-3-Hydroxytetradecanoyl-CoA <=> 3-Oxotetradecanoyl-CoA. (S)-3-Hydroxytetradecanoyl-CoA + NAD+ <=> 3-Oxotetradecanoyl-CoA + NADH (R04739, EC 1.1.1.211). Catalysed by enoyl-CoA hydratase / long-chain 3-hydroxyacyl-CoA dehydrogenase: Mtpalpha.
Step 8: 3-Oxotetradecanoyl-CoA <=> Lauroyl-CoA + Acetyl-CoA. Lauroyl-CoA + Acetyl-CoA <=> CoA + 3-Oxotetradecanoyl-CoA (R03858, EC 2.3.1.16). Catalysed by acetyl-CoA acyltransferase 2: yip2; acetyl-CoA acyltransferase: Mtpbeta.
Step 9: Lauroyl-CoA <=> 2-trans-Dodecenoyl-CoA. Lauroyl-CoA + FAD <=> 2-trans-Dodecenoyl-CoA + FADH2 (R03857, EC 1.3.3.6, 1.3.8.7). Catalysed by acyl-CoA oxidase: 105186723, 105190672; acyl-CoA dehydrogenase: Mcad.
Step 10: 2-trans-Dodecenoyl-CoA <=> (S)-3-Hydroxydodecanoyl-CoA. (S)-3-Hydroxydodecanoyl-CoA <=> 2-trans-Dodecenoyl-CoA + H2O (R04170, EC 4.2.1.17). Catalysed by enoyl-CoA hydratase: Echs1; enoyl-CoA hydratase / long-chain 3-hydroxyacyl-CoA dehydrogenase: Mtpalpha.
Step 11: (S)-3-Hydroxydodecanoyl-CoA <=> 3-Oxododecanoyl-CoA. (S)-3-Hydroxydodecanoyl-CoA + NAD+ <=> 3-Oxododecanoyl-CoA + NADH + H+ (R04741, EC 1.1.1.211). Catalysed by enoyl-CoA hydratase / long-chain 3-hydroxyacyl-CoA dehydrogenase: Mtpalpha.
Step 12: 3-Oxododecanoyl-CoA <=> Decanoyl-CoA + Acetyl-CoA. Decanoyl-CoA + Acetyl-CoA <=> CoA + 3-Oxododecanoyl-CoA (R04742, EC 2.3.1.16). Catalysed by acetyl-CoA acyltransferase 2: yip2; acetyl-CoA acyltransferase: Mtpbeta.
Step 13: Decanoyl-CoA <=> trans-Dec-2-enoyl-CoA. Decanoyl-CoA + FAD <=> trans-Dec-2-enoyl-CoA + FADH2 (R04754, EC 1.3.3.6, 1.3.8.7). Catalysed by acyl-CoA oxidase: 105186723, 105190672; acyl-CoA dehydrogenase: Mcad.
Step 14: trans-Dec-2-enoyl-CoA <=> (S)-Hydroxydecanoyl-CoA. (S)-Hydroxydecanoyl-CoA <=> trans-Dec-2-enoyl-CoA + H2O (R04744, EC 4.2.1.17). Catalysed by enoyl-CoA hydratase: Echs1; enoyl-CoA hydratase / long-chain 3-hydroxyacyl-CoA dehydrogenase: Mtpalpha.
Step 15: (S)-Hydroxydecanoyl-CoA <=> 3-Oxodecanoyl-CoA. (S)-Hydroxydecanoyl-CoA + NAD+ <=> 3-Oxodecanoyl-CoA + NADH + H+ (R04743, EC 1.1.1.211). Catalysed by enoyl-CoA hydratase / long-chain 3-hydroxyacyl-CoA dehydrogenase: Mtpalpha.
Step 16: 3-Oxodecanoyl-CoA <=> Octanoyl-CoA + Acetyl-CoA. Octanoyl-CoA + Acetyl-CoA <=> CoA + 3-Oxodecanoyl-CoA (R03778, EC 2.3.1.16). Catalysed by acetyl-CoA acyltransferase 2: yip2; acetyl-CoA acyltransferase: Mtpbeta.
Step 17: Octanoyl-CoA <=> trans-Oct-2-enoyl-CoA. Octanoyl-CoA + FAD <=> trans-Oct-2-enoyl-CoA + FADH2 (R03777, EC 1.3.3.6, 1.3.8.7). Catalysed by acyl-CoA oxidase: 105186723, 105190672; acyl-CoA dehydrogenase: Mcad.
Step 18: trans-Oct-2-enoyl-CoA <=> (S)-3-Hydroxyoctanoyl-CoA. (S)-3-Hydroxyoctanoyl-CoA <=> trans-Oct-2-enoyl-CoA + H2O (R04746, EC 4.2.1.17). Catalysed by enoyl-CoA hydratase: Echs1; enoyl-CoA hydratase / long-chain 3-hydroxyacyl-CoA dehydrogenase: Mtpalpha.
Step 19: (S)-3-Hydroxyoctanoyl-CoA <=> 3-Oxooctanoyl-CoA. (S)-3-Hydroxyoctanoyl-CoA + NAD+ <=> 3-Oxooctanoyl-CoA + NADH + H+ (R04745, EC 1.1.1.211). Catalysed by enoyl-CoA hydratase / long-chain 3-hydroxyacyl-CoA dehydrogenase: Mtpalpha.
Step 20: 3-Oxooctanoyl-CoA <=> Hexanoyl-CoA + Acetyl-CoA. Hexanoyl-CoA + Acetyl-CoA <=> CoA + 3-Oxooctanoyl-CoA (R04747, EC 2.3.1.16). Catalysed by acetyl-CoA acyltransferase 2: yip2; acetyl-CoA acyltransferase: Mtpbeta.
Step 21: Hexanoyl-CoA <=> trans-Hex-2-enoyl-CoA. Hexanoyl-CoA + FAD <=> trans-Hex-2-enoyl-CoA + FADH2 (R04751, EC 1.3.3.6, 1.3.8.1, 1.3.8.5, 1.3.8.7). Catalysed by acyl-CoA oxidase: 105186723, 105190672; butyryl-CoA dehydrogenase: Arc42 (105189744); acyl-CoA dehydrogenase: Mcad; short-chain 2-methylacyl-CoA dehydrogenase: 105185846, 109504503.
Step 22: trans-Hex-2-enoyl-CoA <=> (S)-Hydroxyhexanoyl-CoA. (S)-Hydroxyhexanoyl-CoA <=> trans-Hex-2-enoyl-CoA + H2O (R04749, EC 4.2.1.17). Catalysed by enoyl-CoA hydratase: Echs1; enoyl-CoA hydratase / long-chain 3-hydroxyacyl-CoA dehydrogenase: Mtpalpha.
Step 23: (S)-Hydroxyhexanoyl-CoA <=> 3-Oxohexanoyl-CoA. (S)-Hydroxyhexanoyl-CoA + NAD+ <=> 3-Oxohexanoyl-CoA + NADH + H+ (R04748, EC 1.1.1.211). Catalysed by enoyl-CoA hydratase / long-chain 3-hydroxyacyl-CoA dehydrogenase: Mtpalpha.
Step 24: 3-Oxohexanoyl-CoA <=> Butanoyl-CoA + Acetyl-CoA. Acetyl-CoA + Butanoyl-CoA <=> CoA + 3-Oxohexanoyl-CoA (R01177, EC 2.3.1.16, 2.3.1.9). Catalysed by acetyl-CoA C-acetyltransferase: Acat1 (105182144), Acat2 (105188285); acetyl-CoA acyltransferase 2: yip2; acetyl-CoA acyltransferase: Mtpbeta.
Step 25: Butanoyl-CoA <=> Crotonoyl-CoA. Butanoyl-CoA + FAD <=> FADH2 + Crotonoyl-CoA (R01175, EC 1.3.3.6, 1.3.8.1, 1.3.8.7). Catalysed by acyl-CoA oxidase: 105186723, 105190672; butyryl-CoA dehydrogenase: Arc42; acyl-CoA dehydrogenase: Mcad; short-chain 2-methylacyl-CoA dehydrogenase: 105185846, 109504503.
Step 26: Crotonoyl-CoA <=> (S)-3-Hydroxybutanoyl-CoA. (S)-3-Hydroxybutanoyl-CoA <=> Crotonoyl-CoA + H2O (R03026, EC 4.2.1.17). Catalysed by enoyl-CoA hydratase: Echs1; enoyl-CoA hydratase / long-chain 3-hydroxyacyl-CoA dehydrogenase: Mtpalpha.
Step 27: (S)-3-Hydroxybutanoyl-CoA <=> Acetoacetyl-CoA. Reaction R01975. No gene is listed for this step.
Step 28: Acetoacetyl-CoA <=> Acetyl-CoA. 2 Acetyl-CoA <=> CoA + Acetoacetyl-CoA (R00238, EC 2.3.1.16, 2.3.1.9). Catalysed by acetyl-CoA C-acetyltransferase: Acat1, Acat2; acetyl-CoA acyltransferase 2: yip2; acetyl-CoA acyltransferase: Mtpbeta.

[Fatty acid elongation in mitochondria (module M00085, complete in this genome)]
Step 1: Acyl-CoA + Acetyl-CoA => 3-Oxoacyl-CoA. Acyl-CoA + Acetyl-CoA <=> CoA + 3-Oxoacyl-CoA (R00391, EC 2.3.1.16). Catalysed by acetyl-CoA acyltransferase 2: yip2; acetyl-CoA acyltransferase: Mtpbeta.
Step 2: 3-Oxoacyl-CoA => (3S)-3-Hydroxyacyl-CoA. (3S)-3-Hydroxyacyl-CoA + NAD+ <=> 3-Oxoacyl-CoA + NADH + H+ (R01778, EC 1.1.1.211). Catalysed by enoyl-CoA hydratase / long-chain 3-hydroxyacyl-CoA dehydrogenase: Mtpalpha.
Step 3: (3S)-3-Hydroxyacyl-CoA => trans-2,3-Dehydroacyl-CoA. (3S)-3-Hydroxyacyl-CoA <=> trans-2,3-Dehydroacyl-CoA + H2O (R02685, EC 4.2.1.17). Catalysed by enoyl-CoA hydratase: Echs1; enoyl-CoA hydratase / long-chain 3-hydroxyacyl-CoA dehydrogenase: Mtpalpha.
Step 4: trans-2,3-Dehydroacyl-CoA => Acyl-CoA. Acyl-CoA + NADP+ <=> trans-2,3-Dehydroacyl-CoA + NADPH + H+ (R07162, EC 1.3.1.38). Catalysed by mitochondrial enoyl-[acyl-carrier protein] reductase / trans-2-enoyl-CoA reductase: 105185746.
Step 5: From the substrate of step 1: Butanoyl-CoA + Acetyl-CoA <=> 3-Oxohexanoyl-CoA. Reaction R01177 (Acat1, Acat2, yip2, Mtpbeta), as in step 24 of module M00087.
Step 6: 3-Oxohexanoyl-CoA <=> (S)-Hydroxyhexanoyl-CoA. Reaction R04748 (Mtpalpha), as in step 23 of module M00087.
Step 7: (S)-Hydroxyhexanoyl-CoA <=> trans-Hex-2-enoyl-CoA. Reaction R04749 (Echs1, Mtpalpha), as in step 22 of module M00087.
Step 8: trans-Hex-2-enoyl-CoA <=> Hexanoyl-CoA. trans-Hex-2-enoyl-CoA + NADPH + H+ <=> Hexanoyl-CoA + NADP+ (R06985, EC 1.3.1.38). Catalysed by mitochondrial enoyl-[acyl-carrier protein] reductase / trans-2-enoyl-CoA reductase: 105185746.
Step 9: Hexanoyl-CoA + Acetyl-CoA <=> 3-Oxooctanoyl-CoA. Reaction R04747 (yip2, Mtpbeta), as in step 20 of module M00087.
Step 10: 3-Oxooctanoyl-CoA <=> (S)-3-Hydroxyoctanoyl-CoA. Reaction R04745 (Mtpalpha), as in step 19 of module M00087.
Step 11: (S)-3-Hydroxyoctanoyl-CoA <=> trans-Oct-2-enoyl-CoA. Reaction R04746 (Echs1, Mtpalpha), as in step 18 of module M00087.
Step 12: trans-Oct-2-enoyl-CoA <=> Octanoyl-CoA. Octanoyl-CoA + NADP+ <=> trans-Oct-2-enoyl-CoA + NADPH + H+ (R03776, EC 1.3.1.38). Catalysed by mitochondrial enoyl-[acyl-carrier protein] reductase / trans-2-enoyl-CoA reductase: 105185746.
Step 13: Octanoyl-CoA + Acetyl-CoA <=> 3-Oxodecanoyl-CoA. Reaction R03778 (yip2, Mtpbeta), as in step 16 of module M00087.
Step 14: 3-Oxodecanoyl-CoA <=> (S)-Hydroxydecanoyl-CoA. Reaction R04743 (Mtpalpha), as in step 15 of module M00087.
Step 15: (S)-Hydroxydecanoyl-CoA <=> trans-Dec-2-enoyl-CoA. Reaction R04744 (Echs1, Mtpalpha), as in step 14 of module M00087.
Step 16: trans-Dec-2-enoyl-CoA <=> Decanoyl-CoA. Decanoyl-CoA + NADP+ <=> trans-Dec-2-enoyl-CoA + NADPH + H+ (R04753, EC 1.3.1.38). Catalysed by mitochondrial enoyl-[acyl-carrier protein] reductase / trans-2-enoyl-CoA reductase: 105185746.
Step 17: Decanoyl-CoA + Acetyl-CoA <=> 3-Oxododecanoyl-CoA. Reaction R04742 (yip2, Mtpbeta), as in step 12 of module M00087.
Step 18: 3-Oxododecanoyl-CoA <=> (S)-3-Hydroxydodecanoyl-CoA. Reaction R04741 (Mtpalpha), as in step 11 of module M00087.
Step 19: (S)-3-Hydroxydodecanoyl-CoA <=> 2-trans-Dodecenoyl-CoA. Reaction R04170 (Echs1, Mtpalpha), as in step 10 of module M00087.
Step 20: 2-trans-Dodecenoyl-CoA <=> Lauroyl-CoA. Lauroyl-CoA + NADP+ <=> 2-trans-Dodecenoyl-CoA + NADPH + H+ (R03856, EC 1.3.1.38). Catalysed by mitochondrial enoyl-[acyl-carrier protein] reductase / trans-2-enoyl-CoA reductase: 105185746.
Step 21: Lauroyl-CoA + Acetyl-CoA <=> 3-Oxotetradecanoyl-CoA. Reaction R03858 (yip2, Mtpbeta), as in step 8 of module M00087.
Step 22: 3-Oxotetradecanoyl-CoA <=> (S)-3-Hydroxytetradecanoyl-CoA. Reaction R04739 (Mtpalpha), as in step 7 of module M00087.
Step 23: (S)-3-Hydroxytetradecanoyl-CoA <=> trans-Tetradec-2-enoyl-CoA. Reaction R04740 (Echs1, Mtpalpha), as in step 6 of module M00087.
Step 24: trans-Tetradec-2-enoyl-CoA <=> Tetradecanoyl-CoA. Tetradecanoyl-CoA + NADP+ <=> trans-Tetradec-2-enoyl-CoA + NADPH + H+ (R03989, EC 1.3.1.38). Catalysed by mitochondrial enoyl-[acyl-carrier protein] reductase / trans-2-enoyl-CoA reductase: 105185746.
Step 25: Tetradecanoyl-CoA + Acetyl-CoA <=> 3-Oxopalmitoyl-CoA. Reaction R03991 (yip2, Mtpbeta), as in step 4 of module M00087.
Step 26: 3-Oxopalmitoyl-CoA <=> (S)-3-Hydroxyhexadecanoyl-CoA. Reaction R04737 (Mtpalpha), as in step 3 of module M00087.
Step 27: (S)-3-Hydroxyhexadecanoyl-CoA <=> trans-Hexadec-2-enoyl-CoA. Reaction R04738 (Echs1, Mtpalpha), as in step 2 of module M00087.
Step 28: trans-Hexadec-2-enoyl-CoA <=> Palmitoyl-CoA. Palmitoyl-CoA + NADP+ <=> trans-Hexadec-2-enoyl-CoA + NADPH + H+ (R01278, EC 1.3.1.38). Catalysed by mitochondrial enoyl-[acyl-carrier protein] reductase / trans-2-enoyl-CoA reductase: 105185746.

[Citrate cycle (TCA cycle, Krebs cycle) (module M00009, complete in this genome)]
Step 1: Acetyl-CoA + Oxaloacetate <=> Citrate. Citrate + CoA <=> Acetyl-CoA + H2O + Oxaloacetate (R00351, EC 2.3.3.1). Catalysed by citrate synthase: 105183481, kdn (105185898).
Step 2: Citrate <=> Isocitrate. Citrate <=> cis-Aconitate + H2O (R01325, EC 4.2.1.3). Catalysed by aconitate hydratase: 105186052, 105188943. Then: Isocitrate <=> cis-Aconitate + H2O (R01900, EC 4.2.1.3). Catalysed by aconitate hydratase: 105186052, 105188943. Alternatively: Citrate <=> Isocitrate (R01324, EC 4.2.1.3). Catalysed by aconitate hydratase: 105186052, 105188943.
Step 3: Isocitrate <=> 2-Oxoglutarate. Isocitrate + NADP+ <=> Oxalosuccinate + NADPH + H+ (R01899, EC 1.1.1.42). Catalysed by isocitrate dehydrogenase: Idh (105181056). Then: Oxalosuccinate <=> 2-Oxoglutarate + CO2 (R00268, EC 1.1.1.42). Catalysed by isocitrate dehydrogenase: Idh. Alternatively: Isocitrate + NADP+ <=> 2-Oxoglutarate + CO2 + NADPH + H+ (R00267, EC 1.1.1.42). Catalysed by isocitrate dehydrogenase: Idh. Alternatively: Isocitrate + NAD+ <=> 2-Oxoglutarate + CO2 + NADH + H+ (R00709, EC 1.1.1.41). Catalysed by isocitrate dehydrogenase (NAD+): Idh3b (105180893), Idh3a (105184256), Idh3g (105188028).
Step 4: 2-Oxoglutarate + Enzyme N6-(lipoyl)lysine => [Dihydrolipoyllysine-residue succinyltransferase] S-succinyldihydrolipoyllysine. 2-Oxoglutarate + Thiamin diphosphate <=> 3-Carboxy-1-hydroxypropyl-ThPP + CO2 (R00621, EC 1.2.4.2). Catalysed by 2-oxoglutarate dehydrogenase E1 component: Nc73EF (105184187), 105191778. Then: 3-Carboxy-1-hydroxypropyl-ThPP + Enzyme N6-(lipoyl)lysine <=> [Dihydrolipoyllysine-residue succinyltransferase] S-succinyldihydrolipoyllysine + Thiamin diphosphate (R03316, EC 1.2.4.2). Catalysed by 2-oxoglutarate dehydrogenase E1 component: Nc73EF, 105191778. Alternatively: 2-Oxoglutarate + Enzyme N6-(lipoyl)lysine <=> [Dihydrolipoyllysine-residue succinyltransferase] S-succinyldihydrolipoyllysine + CO2 (R01700, EC 1.2.4.2). Catalysed by 2-oxoglutarate dehydrogenase E1 component: Nc73EF, 105191778.
Step 5: [Dihydrolipoyllysine-residue succinyltransferase] S-succinyldihydrolipoyllysine => Succinyl-CoA + Enzyme N6-(dihydrolipoyl)lysine. Succinyl-CoA + Enzyme N6-(dihydrolipoyl)lysine <=> CoA + [Dihydrolipoyllysine-residue succinyltransferase] S-succinyldihydrolipoyllysine (R02570, EC 2.3.1.61). Catalysed by 2-oxoglutarate dehydrogenase E2 component (dihydrolipoamide succinyltransferase): 105187316.
Step 6: Enzyme N6-(dihydrolipoyl)lysine <=> Enzyme N6-(lipoyl)lysine. Enzyme N6-(dihydrolipoyl)lysine + NAD+ <=> Enzyme N6-(lipoyl)lysine + NADH + H+ (R07618, EC 1.8.1.4). Catalysed by dihydrolipoyl dehydrogenase: 105181675.
Step 7: Succinyl-CoA <=> Succinate. GTP + Succinate + CoA <=> GDP + Orthophosphate + Succinyl-CoA (R00432, EC 6.2.1.4). Catalysed by succinyl-CoA synthetase alpha subunit: Scsalpha1 (105184904); succinyl-CoA synthetase beta subunit: 105180970, ScsbetaA (105186852). Alternatively: ITP + Succinate + CoA <=> IDP + Orthophosphate + Succinyl-CoA (R00727, EC 6.2.1.4). Catalysed by succinyl-CoA synthetase alpha subunit: Scsalpha1; succinyl-CoA synthetase beta subunit: 105180970, ScsbetaA.
Step 8: Succinate <=> Fumarate. Quinone + Succinate <=> Hydroquinone + Fumarate (R02164, EC 1.3.5.1). Catalysed by succinate dehydrogenase (ubiquinone) flavoprotein subunit: SdhA (105185258), 105185352; succinate dehydrogenase (ubiquinone) iron-sulfur subunit: 105181537, SdhB (105183228); succinate dehydrogenase (ubiquinone) cytochrome b560 subunit: 105184891; succinate dehydrogenase (ubiquinone) membrane anchor subunit: SdhD (105183236).
Step 9: Fumarate <=> (S)-Malate. (S)-Malate <=> Fumarate + H2O (R01082, EC 4.2.1.2). Catalysed by fumarate hydratase, class II: 105185845.
Step 10: (S)-Malate <=> Oxaloacetate. (S)-Malate + NAD+ <=> Oxaloacetate + NADH + H+ (R00342, EC 1.1.1.37). Catalysed by malate dehydrogenase: Mdh1 (105188233); malate dehydrogenase: Mdh2 (105186315).

[Pentose phosphate pathway (Pentose phosphate cycle) (module M00004, complete in this genome)]
Step 1: beta-D-Glucose 6-phosphate <=> D-Glucono-1,5-lactone 6-phosphate. beta-D-Glucose 6-phosphate + NADP+ <=> D-Glucono-1,5-lactone 6-phosphate + NADPH + H+ (R02736, EC 1.1.1.363, 1.1.1.49). Catalysed by glucose-6-phosphate 1-dehydrogenase: Zw (105181558). Alternatively: beta-D-Glucose 6-phosphate + NAD+ <=> D-Glucono-1,5-lactone 6-phosphate + NADH + H+ (R10907, EC 1.1.1.363). Catalysed by glucose-6-phosphate 1-dehydrogenase: Zw.
Step 2: D-Glucono-1,5-lactone 6-phosphate <=> 6-Phospho-D-gluconate. D-Glucono-1,5-lactone 6-phosphate + H2O <=> 6-Phospho-D-gluconate (R02035, EC 3.1.1.31). Catalysed by 6-phosphogluconolactonase: Pgls (105181164).
